One subsystem of AGORA2 Klebsiella pneumoniae ATCC BAA 2146, a genome-scale metabolic model of Klebsiella pneumoniae ATCC BAA 2146, version 2.01: 15 reactions and 24 genes.
Reactions are grouped by the subsystem they have in other AGORA2 strains.

1. galactose-6-phosphate isomerase, EC 5.3.1.26
   6-Phospho-D-galactose ⇌ D-Tagatose 6-phosphate  (cytoplasm)
   Genes: G000_RS26435 or WP_002888357.1

2. Galactitol-1-phosphate dehydrogenase, EC 1.1.1.251
   Galactitol 1-phosphate + NAD+ ⇌ H+ + NADH + D-Tagatose 6-phosphate  (cytoplasm)
   Genes: G000_RS07855 or WP_002918123.1 or G000_RS07855 or WP_002918123.1

3. galactonate dehydratase, EC 4.2.1.6
   D-Galactonate → 2-Dehydro-3-deoxy-D-galactonate + H2O  (cytoplasm)
   Genes: G000_RS05075 or G000_RS05075

4. 2-dehydro-3-deoxygalactonokinase, EC 2.7.1.58
   2-Dehydro-3-deoxy-D-galactonate + ATP → 2-Dehydro-3-deoxy-D-galactonate 6-phosphate + ADP + H+  (cytoplasm)
   Genes: G000_RS05065 or G000_RS27055

5. 2-dehydro-3-deoxy-6-phosphogalactonate aldolase, EC 4.1.2.21
   2-Dehydro-3-deoxy-D-galactonate 6-phosphate ⇌ Glyceraldehyde 3-phosphate + Pyruvate  (cytoplasm)
   Genes: G000_RS27050 or G000_RS05070 or G000_RS08320

6. Tagatose-bisphosphate aldolase, EC 4.1.2.40
   D-Tagatose 1,6-biphosphate ⇌ Dihydroxyacetone phosphate + Glyceraldehyde 3-phosphate  (cytoplasm)
   Genes: G000_RS04635

7. galactitol-1-phosphate:NAD+ oxidoreductase
   Galactitol 1-phosphate + NAD+ ⇌ L-Tagatose 6-phosphate + NADH  (cytoplasm)
   Genes: WP_002918123.1 or G000_RS07855

8. 3-Ketolactose galactohydrolase
   3-Ketolactose + H2O ⇌ 3-Keto-beta-D-galactose + beta D-glucose  (cytoplasm)
   Genes: WP_002892001.1 or G000_RS30795 or G000_RS23955

9. b-galactosidase, EC 3.2.1.23
   H2O + Lactose → D-Galactose + D-glucose  (cytoplasm)
   Genes: G000_RS23955 or G000_RS30795 or WP_002892001.1 or WP_002892001.1 or G000_RS23955 or G000_RS30795

10. Galactokinase, EC 2.7.1.6
   ATP + D-Galactose → ADP + D-galactopyranose 1-phosphate + H+  (cytoplasm)
   Genes: WP_002895144.1 or G000_RS21885

11. Galactose-1-Phosphate Uridylyltransferase, EC 2.7.7.10, 2.7.7.64
   D-galactopyranose 1-phosphate + H+ + UTP ⇌ Diphosphate + UDP-D-galactose(2-)  (cytoplasm)
   Genes: G000_RS21880 or WP_002895147.1

12. UDPglucose 4-Epimerase, EC 5.1.3.2
   UDPglucose ⇌ UDP-D-galactose(2-)  (cytoplasm)
   Genes: G000_RS21875 or WP_002895150.1

13. UDPglucose-Hexose-1-Phosphate Uridylyltransferase, EC 2.7.7.12
   D-galactopyranose 1-phosphate + UDPglucose ⇌ D-Glucose 1-phosphate + UDP-D-galactose(2-)  (cytoplasm)

14. UTP-Glucose-1-Phosphate Uridylyltransferase, EC 2.7.7.9
   D-Glucose 1-phosphate + H+ + UTP ⇌ Diphosphate + UDPglucose  (cytoplasm)
   Genes: G000_RS15130 or G000_RS13615 or WP_002910105.1

15. 1,4-Lactone hydroxyacylhydrolase
   1,4-Lactone + H2O ⇌ 4-Hydroxyacid + H+  (cytoplasm)
   Genes: WP_002889433.1

Genes: G000_RS05065, G000_RS27055, G000_RS27050, G000_RS05070, G000_RS08320, G000_RS26435, WP_002888357.1, G000_RS05075, WP_002895144.1, G000_RS21885, G000_RS21880, WP_002895147.1, G000_RS15130, G000_RS13615, WP_002910105.1, G000_RS07855, WP_002918123.1, WP_002892001.1, G000_RS30795, G000_RS23955, WP_002889433.1, G000_RS04635, G000_RS21875, WP_002895150.1

Subsystem: Galactose metabolism